One subsystem of iM1515_updated (IdunBurgos/SteadierCom-Case-Studies), a genome-scale metabolic model of an organism or community that the file does not name: 72 reactions and 59 genes.
The model file names no subsystems; reactions are grouped by the subsystem or pathway that their identifiers have in BiGG, VMH, KEGG or MetaCyc, so a group may be only a fragment of its pathway.

1. Sedoheptulose 7-phosphate isomerase, EC 5.3.1.28
   Sedoheptulose 7-phosphate => D-Glycero-D-manno-heptose 7-phosphate  (cytosol)
   Genes: gmhA
   KEGG R05645, R09768; MetaNetX MNXR139387

2. D-glycero-D-manno-heptose 7-phosphate kinase
   ATP + D-Glycero-D-manno-heptose 7-phosphate => ADP + D-Glycero-D-manno-heptose 1,7-bisphosphate + H+  (cytosol)
   Genes: hldE
   MetaNetX MNXR143147

3. D-glycero-D-manno-heptose 1,7-bisphosphate phosphatase
   D-Glycero-D-manno-heptose 1,7-bisphosphate + H2O => D-Glycero-D-manno-heptose 1-phosphate + Phosphate  (cytosol)
   Genes: gmhB
   MetaNetX MNXR100380

4. D-glycero-D-manno-hepose 1-phosphate adenyltransferase, EC 2.7.7.70
   ATP + D-Glycero-D-manno-heptose 1-phosphate + H+ => ADP-D-glycero-D-manno-heptose + Diphosphate  (cytosol)
   Genes: hldE
   Rhea 27468, 27466; KEGG R05644; MetaNetX MNXR100378

5. ADP-D-glycero-D-manno-heptose epimerase, EC 5.1.3.20
   ADP-D-glycero-D-manno-heptose => ADP-L-glycero-D-manno-heptose  (cytosol)
   Genes: hldD
   Rhea 17579, 17578; KEGG R05176; MetaNetX MNXR95551

6. Heptosyltransferase IV (LPS core synthesis), EC 2.4.1.56
   ADP-L-glycero-D-manno-heptose + Glucosyl-glucosyl-galactosyl-glucosyl-inner core oligosaccharide lipid A => ADP + Core oligosaccharide lipid A + H+  (cytosol)
   Genes: waaU
   MetaNetX MNXR100607

7. Core oligosaccharide lipid A transport via ABC system (periplasm)
   ATP [cytosol] + Core oligosaccharide lipid A [cytosol] + H2O [cytosol] => ADP [cytosol] + Core oligosaccharide lipid A [periplasm] + H+ [cytosol] + Phosphate [cytosol]
   Genes: msbA
   MetaNetX MNXR96844

8. O16 anitgen (x4) ligase (periplasm)
   Core oligosaccharide lipid A + (O16 antigen)x4 undecaprenyl diphosphate => H+ + (O16 antigen)x4 core oligosaccharide lipid A + Undecaprenyl diphosphate  (periplasm)
   Genes: waaL
   MetaNetX MNXR143257

9. O16 antigen (x4) core oligosaccharide lipid A transport via ABC system (periplasm to extracellular)
   ATP [cytosol] + H2O [cytosol] + (O16 antigen)x4 core oligosaccharide lipid A [periplasm] => ADP [cytosol] + H+ [cytosol] + (O16 antigen)x4 core oligosaccharide lipid A [extracellular space] + Phosphate [cytosol]
   Genes: lptG and lptF and lptC and lptB and lptA and lptD and lptE
   MetaNetX MNXR102075

10. Lipid A core kinase (periplasm)
   Core oligosaccharide lipid A + Undecaprenyl diphosphate => Core oligosaccharide lipid A diphosphate + Undecaprenyl phosphate  (periplasm)
   Genes: lpxT
   MetaNetX MNXR96842

11. Core oligosaccharide lipid A diphosphate transport via ABC system (periplasm to extracellular)
   ATP [cytosol] + Core oligosaccharide lipid A diphosphate [periplasm] + H2O [cytosol] => ADP [cytosol] + Core oligosaccharide lipid A diphosphate [extracellular space] + H+ [cytosol] + Phosphate [cytosol]
   Genes: lptG and lptF and lptC and lptB and lptA and lptD and lptE
   MetaNetX MNXR96843

12. Undecaprenyl phosphate transport (cytoplasm to periplasm)
   Undecaprenyl phosphate [periplasm] => Undecaprenyl phosphate [cytosol]
   MetaNetX MNXR105045

13. Undecaprenyl phosphate-L-Ara4FN transferase
   Undecaprenyl phosphate + Uridine 5''-diphospho-{beta}-4-deoxy-4-formamido-L-arabinose => Undecaprenyl phosphate-4-amino-4-formyl-L-arabinose + UDP  (cytosol)
   Genes: arnC
   MetaNetX MNXR105133

14. Undecaprenyl phosphate-L-Ara4FN formylase
   H2O + Undecaprenyl phosphate-4-amino-4-formyl-L-arabinose => Formate + Undecaprenyl phosphate-4-amino-4-deoxy-L-arabinose  (cytosol)
   Genes: arnD
   MetaNetX MNXR105132

15. Transport (cytoplasm to periplasm)
   Undecaprenyl phosphate-4-amino-4-deoxy-L-arabinose [cytosol] => Undecaprenyl phosphate-4-amino-4-deoxy-L-arabinose [periplasm]
   Genes: arnF and arnE
   MetaNetX MNXR105114

16. 4-amino-4-deoxy-L-arabinotransferase (LPS lipid A modification, periplasmic face of membrane))
   Core oligosaccharide lipid A + Undecaprenyl phosphate-4-amino-4-deoxy-L-arabinose => 4-Amino-4-deoxy-L-arabinose modified core oligosaccharide lipid A + Undecaprenyl phosphate  (periplasm)
   Genes: arnT
   MetaNetX MNXR100954

17. Arabinose modified core oligosaccharide lipid A transport via ABC system (periplasm to extracellular)
   4-Amino-4-deoxy-L-arabinose modified core oligosaccharide lipid A [periplasm] + ATP [cytosol] + H2O [cytosol] => 4-Amino-4-deoxy-L-arabinose modified core oligosaccharide lipid A [extracellular space] + ADP [cytosol] + H+ [cytosol] + Phosphate [cytosol]
   Genes: lptG and lptF and lptC and lptB and lptA and lptD and lptE
   MetaNetX MNXR95378

18. Enterobacterial common antigen (x4) O-antigen ligase (periplasm)
   Core oligosaccharide lipid A + (enterobacterial common antigen)x4 undecaprenyl-diphosphate => (enterobacterial common antigen)x4 core oligosaccharide lipid A + H+ + Undecaprenyl diphosphate  (periplasm)
   Genes: waaL
   MetaNetX MNXR142825

19. Enterobacterial common antigen (x4) core oligosaccharide lipid A transport via ABC system (periplasm to extracellular)
   ATP [cytosol] + (enterobacterial common antigen)x4 core oligosaccharide lipid A [periplasm] + H2O [cytosol] => ADP [cytosol] + (enterobacterial common antigen)x4 core oligosaccharide lipid A [extracellular space] + H+ [cytosol] + Phosphate [cytosol]
   Genes: lptG and lptF and lptC and lptB and lptA and lptD and lptE
   MetaNetX MNXR97871

20. Core oligosaccharide lipid A transport via ABC system (periplasm to extracellular)
   ATP [cytosol] + Core oligosaccharide lipid A [periplasm] + H2O [cytosol] => ADP [cytosol] + Core oligosaccharide lipid A [extracellular space] + H+ [cytosol] + Phosphate [cytosol]
   Genes: lptE and lptA and lptG and lptB and lptC and lptD and lptF
   MetaNetX MNXR96845

21. Core oligosaccharide lipid A:hexadecanoate transferase (n-C16:0) (extracellular membrane)
   Core oligosaccharide lipid A + H+ + Hexadecanoate (n-C16:0) => H2O + Hepta-acylated core oligosaccharide lipid A (E. coli)  (extracellular space)
   Genes: pagP
   MetaNetX MNXR101078

22. Heptosyltransferase I (LPS core synthesis), EC 2.4
   ADP-L-glycero-D-manno-heptose + KDO(2)-lipid (A) => ADP + H+ + Heptosyl-kdo2-lipidA  (cytosol)
   Genes: waaC
   Rhea 28404, 28405; MetaNetX MNXR100602

23. Heptosyltransferase II (LPS core synthesis), EC 2
   ADP-L-glycero-D-manno-heptose + Heptosyl-kdo2-lipidA => ADP + H+ + Heptosyl-heptosyl-kdo2-lipidA  (cytosol)
   Genes: waaF
   Rhea 28539, 28540; MetaNetX MNXR100604

24. LPS heptose kinase I (LPS core synthesis)
   ATP + Heptosyl-heptosyl-kdo2-lipidA => ADP + H+ + Phospho-heptosyl-heptosyl-kdo2-lipidA  (cytosol)
   Genes: waaP
   MetaNetX MNXR138511

25. Heptosyltransferase III (LPS core synthesis)
   ADP-L-glycero-D-manno-heptose + Phospho-heptosyl-heptosyl-kdo2-lipidA => ADP + H+ + Heptosyl-phospho-heptosyl-heptosyl-kdo2-lipidA  (cytosol)
   Genes: waaQ
   MetaNetX MNXR100606

26. LPS heptose kinase II (LPS core synthesis)
   ATP + Heptosyl-phospho-heptosyl-heptosyl-kdo2-lipidA => ADP + H+ + Phospho-heptosyl-phospho-heptosyl-heptosyl-kdo2-lipidA  (cytosol)
   Genes: waaY
   MetaNetX MNXR138512

27. 3-deoxy-D-manno-octulosonic acid transferase III (LPS core biosynthesis)
   CMP-3-deoxy-D-manno-octulosonate + Phospho-heptosyl-phospho-heptosyl-heptosyl-kdo2-lipidA => CMP + H+ + Kdo-phospho-heptosyl-phospho-heptosyl-heptosyl-kdo2-lipidA  (cytosol)
   Genes: waaZ
   MetaNetX MNXR101686

28. Rhamnosyltransferase I (LPS core biosynthesis)
   DTDP-L-rhamnose + Kdo-phospho-heptosyl-phospho-heptosyl-heptosyl-kdo2-lipidA => DTDP + H+ + Inner core oligosaccharide lipid A (E coli)  (cytosol)
   Genes: waaS
   MetaNetX MNXR104025

29. Glucosyltransferase I (LPS core synthesis)
   Inner core oligosaccharide lipid A (E coli) + UDPglucose => Glucosyl-inner core oligosaccharide lipid A + H+ + UDP  (cytosol)
   Genes: waaG
   MetaNetX MNXR143137

30. Galactosyltransferase I (LPS core synthesis)
   Glucosyl-inner core oligosaccharide lipid A + UDPglucose => Galactosyl-glucosyl-inner core oligosaccharide lipid A + H+ + UDP  (cytosol)
   Genes: waaB
   MetaNetX MNXR143120

31. Glucosyltransferase II (LPS core synthesis)
   Galactosyl-glucosyl-inner core oligosaccharide lipid A + UDPglucose => Glucosyl-galactosyl-glucosyl-inner core oligosaccharide lipid A + H+ + UDP  (cytosol)
   Genes: waaO
   MetaNetX MNXR143138

32. Glucosyltransferase III (LPS core synthesis)
   Glucosyl-galactosyl-glucosyl-inner core oligosaccharide lipid A + UDPglucose => Glucosyl-glucosyl-galactosyl-glucosyl-inner core oligosaccharide lipid A + H+ + UDP  (cytosol)
   Genes: waaR
   MetaNetX MNXR143139

33. 3-deoxy -D-manno-octulosonic -acid 8-phosphate synthase, EC 2.5.1.55
   D-Arabinose 5-phosphate + H2O + Phosphoenolpyruvate => 3-Deoxy-D-manno-octulosonate 8-phosphate + Phosphate  (cytosol)
   Genes: kdsA
   Rhea 14054, 14053; KEGG R03254; MetaNetX MNXR141202

34. 3-deoxy-manno-octulosonate-8-phosphatase, EC 3.1.3.45
   H2O + 3-Deoxy-D-manno-octulosonate 8-phosphate => 3-Deoxy-D-manno-2-octulosonate + Phosphate  (cytosol)
   Genes: kdsC
   Rhea 11501, 11503; MetaNetX MNXR141191

35. 3-deoxy-manno-octulosonate cytidylyltransferase, EC 2.7.7.38
   CTP + 3-Deoxy-D-manno-2-octulosonate => CMP-3-deoxy-D-manno-octulosonate + Diphosphate  (cytosol)
   Genes: kdsB
   Rhea 23449, 23448; MetaNetX MNXR100932

36. 3-deoxy-D-manno-octulosonic acid transferase, EC 2.4.99.12
   CMP-3-deoxy-D-manno-octulosonate + 2,3,2'3'-Tetrakis(beta-hydroxymyristoyl)-D-glucosaminyl-1,6-beta-D-glucosamine 1,4'-bisphosphate => CMP + H+ + KDO-lipid IV(A)  (cytosol)
   Genes: waaA
   Rhea 28067, 28068; KEGG R04658; MetaNetX MNXR101683

37. 3-deoxy-D-manno-octulosonic acid transferase, EC 2.4.99.13
   CMP-3-deoxy-D-manno-octulosonate + KDO-lipid IV(A) => CMP + H+ + KDO(2)-lipid IV(A)  (cytosol)
   Genes: waaA
   Rhea 28063, 28062; KEGG R05074, R06285; MetaNetX MNXR101684

38. Endotoxin Synthesis (lauroyl transferase), EC 2.3.1.241
   Dodecanoyl-ACP (n-C12:0ACP) + KDO(2)-lipid IV(A) => Acyl carrier protein + KDO(2)-lipid IV(A) with laurate  (cytosol)
   Genes: lpxL
   MetaNetX MNXR97899

39. UDP-N-acetylglucosamine acyltransferase, EC 2.3.1.129
   (R)-3-Hydroxytetradecanoyl-[acyl-carrier protein] + UDP-N-acetyl-D-glucosamine <=> Acyl carrier protein + UDP-3-O-(3-hydroxytetradecanoyl)-N-acetylglucosamine  (cytosol)
   Genes: acpP and lpxA
   KEGG R04567; MetaNetX MNXR105028

40. UDP-3-O-acetylglucosamine deacetylase, EC 3.5.1.108
   H2O + UDP-3-O-(3-hydroxytetradecanoyl)-N-acetylglucosamine => Acetate + UDP-3-O-(3-hydroxytetradecanoyl)-D-glucosamine  (cytosol)
   Genes: lpxC
   Rhea 25212, 25209; KEGG R04587; MetaNetX MNXR105110

41. UDP-3-O-(3-hydroxymyristoyl)glucosamine acyltransferase, EC 2.3.1.191
   (R)-3-Hydroxytetradecanoyl-[acyl-carrier protein] + UDP-3-O-(3-hydroxytetradecanoyl)-D-glucosamine => Acyl carrier protein + H+ + UDP-2,3-bis(3-hydroxytetradecanoyl)glucosamine  (cytosol)
   Genes: lpxD
   KEGG R04550; MetaNetX MNXR105007

42. UDP-sugar hydrolase, EC 3.6.1.54
   H2O + UDP-2,3-bis(3-hydroxytetradecanoyl)glucosamine => 2 H+ + 2,3-Bis(3-hydroxytetradecanoyl)-beta-D-glucosaminyl 1-phosphate + UMP  (cytosol)
   Genes: lpxH
   Rhea 25216, 25215; KEGG R04549; MetaNetX MNXR105170

43. Lipid A disaccaride synthase, EC 2.4.1.182
   2,3-Bis(3-hydroxytetradecanoyl)-beta-D-glucosaminyl 1-phosphate + UDP-2,3-bis(3-hydroxytetradecanoyl)glucosamine => H+ + Lipid A Disaccharide + UDP  (cytosol)
   Genes: lpxB
   Rhea 22668, 22669; KEGG R04606; MetaNetX MNXR101119

44. Tetraacyldisaccharide 4'kinase, EC 2.7.1.130
   ATP + Lipid A Disaccharide => ADP + H+ + 2,3,2'3'-Tetrakis(beta-hydroxymyristoyl)-D-glucosaminyl-1,6-beta-D-glucosamine 1,4'-bisphosphate  (cytosol)
   Genes: lpxK
   Rhea 20702, 20701; KEGG R04657; MetaNetX MNXR104762

45. Endotoxin Synthesis (myristoyl transferase), EC 2.3.1.243
   KDO(2)-lipid IV(A) with laurate + Myristoyl-ACP (n-C14:0ACP) => Acyl carrier protein + KDO(2)-lipid (A)  (cytosol)
   Genes: lpxM
   MetaNetX MNXR97901

46. Lipid A transport via ABC system (periplasm)
   ATP [cytosol] + H2O [cytosol] + KDO(2)-lipid (A) [cytosol] => ADP [cytosol] + H+ [cytosol] + KDO(2)-lipid (A) [periplasm] + Phosphate [cytosol]
   Genes: msbA
   Rhea 35251, 35254; MetaNetX MNXR101082

47. Phosphoethanolamine transferase (c-C16:1)
   KDO(2)-lipid (A) + Phosphatidylethanolamine (dihexadec-9enoyl, n-C16:1) => 1,2-Diacyl-sn-glycerol (dihexadec-9-enoyl, n-C16:1) + Phosphoethanolamine KDO(2)-lipid (A)  (periplasm)
   Genes: eptB
   MetaNetX MNXR102499

48. Phosphoethanolamine lipid A transport via ABC system (periplasm to extracellular)
   ATP [cytosol] + Phosphoethanolamine KDO(2)-lipid (A) [periplasm] + H2O [cytosol] => ADP [cytosol] + Phosphoethanolamine KDO(2)-lipid (A) [extracellular space] + H+ [cytosol] + Phosphate [cytosol]
   Genes: lptG and lptF and lptC and lptB and lptA and lptD and lptE
   MetaNetX MNXR97922

49. Lipid A transport via ABC system (periplasm to extracellular)
   ATP [cytosol] + H2O [cytosol] + KDO(2)-lipid (A) [periplasm] => ADP [cytosol] + H+ [cytosol] + KDO(2)-lipid (A) [extracellular space] + Phosphate [cytosol]
   Genes: lptG and lptF and lptC and lptB and lptA and lptD and lptE
   MetaNetX MNXR101083

50. Lipid A:hexadecanoate transferase (n-C16:0) (extracellular membrane)
   H+ + Hexadecanoate (n-C16:0) + KDO(2)-lipid (A) => H2O + Hepta-acylated KDO(2)-lipid (A)  (extracellular space)
   Genes: pagP
   MetaNetX MNXR101079

51. Phosphoethanolamine transferase (c-C16:1)
   KDO(2)-lipid (A) + Phosphatidylethanolamine (dioctadec-11-enoyl, n-C18:1) => 1,2-Diacyl-sn-glycerol (dioctadec-11-enoyl, n-C18:1) + Phosphoethanolamine KDO(2)-lipid (A)  (periplasm)
   Genes: eptB
   MetaNetX MNXR102500

52. Endotoxin Synthesis (palmitoleoyl ACP)
   Cis-hexadec-9-enoyl-[acyl-carrier protein] (n-C16:1) + KDO(2)-lipid IV(A) => Acyl carrier protein + KDO(2)-lipid IV(A) with palmitoleoyl  (cytosol)
   Genes: lpxP
   MetaNetX MNXR97903

53. Endotoxin Synthesis (myristoyl transferase)
   KDO(2)-lipid IV(A) with palmitoleoyl + Myristoyl-ACP (n-C14:0ACP) => Acyl carrier protein + Cold adapted KDO(2)-lipid (A)  (cytosol)
   Genes: lpxM
   MetaNetX MNXR97904

54. Lipid (cold) A transport via ABC system (periplasm)
   ATP [cytosol] + H2O [cytosol] + Cold adapted KDO(2)-lipid (A) [cytosol] => ADP [cytosol] + H+ [cytosol] + Cold adapted KDO(2)-lipid (A) [periplasm] + Phosphate [cytosol]
   Genes: msbA
   MetaNetX MNXR101077

55. Cold lipid A transport via ABC system (periplasm to extracellular)
   ATP [cytosol] + H2O [cytosol] + Cold adapted KDO(2)-lipid (A) [periplasm] => ADP [cytosol] + H+ [cytosol] + Cold adapted KDO(2)-lipid (A) [extracellular space] + Phosphate [cytosol]
   Genes: lptG and lptF and lptC and lptB and lptA and lptD and lptE
   MetaNetX MNXR96766

56. Enterobacterial common antigen transferase (flippase, cytoplasm to periplasm)
   Undecaprenyl-diphospho N-acetylglucosamine-N-acetylmannosaminuronate-N-acetamido-4,6-dideoxy-D-galactose [cytosol] => Undecaprenyl-diphospho N-acetylglucosamine-N-acetylmannosaminuronate-N-acetamido-4,6-dideoxy-D-galactose [periplasm]
   Genes: wzxE
   MetaNetX MNXR97878

57. Enterobacterial common antigen polymerase (periplasm)
   2 Undecaprenyl-diphospho N-acetylglucosamine-N-acetylmannosaminuronate-N-acetamido-4,6-dideoxy-D-galactose => (enterobacterial common antigen)x2 undecaprenyl-diphosphate + H+ + Undecaprenyl diphosphate  (periplasm)
   Genes: wzzE and wzyE
   MetaNetX MNXR97874

58. Enterobacterial common antigen polymerase (periplasm)
   (enterobacterial common antigen)x2 undecaprenyl-diphosphate + Undecaprenyl-diphospho N-acetylglucosamine-N-acetylmannosaminuronate-N-acetamido-4,6-dideoxy-D-galactose => (enterobacterial common antigen)x3 undecaprenyl-diphosphate + H+ + Undecaprenyl diphosphate  (periplasm)
   Genes: wzzE and wzyE
   MetaNetX MNXR142826

59. Enterobacterial common antigen polymerase (periplasm)
   (enterobacterial common antigen)x3 undecaprenyl-diphosphate + Undecaprenyl-diphospho N-acetylglucosamine-N-acetylmannosaminuronate-N-acetamido-4,6-dideoxy-D-galactose => (enterobacterial common antigen)x4 undecaprenyl-diphosphate + H+ + Undecaprenyl diphosphate  (periplasm)
   Genes: wzzE and wzyE
   MetaNetX MNXR142827

60. Rhamanosyl-N-acetylglucosamyl-undecaprenyl diphosphate O-acetyltransferase (LPS O16 antigen biosynthesis)
   Acetyl-CoA + Rhamanosyl-N-acetylglucosamyl-undecaprenyl diphosphate => O-acetyl-rhamanosyl-N-acetylglucosamyl-undecaprenyl diphosphate + CoA  (cytosol)
   Genes: wbbJ
   MetaNetX MNXR102081

61. Glucosyltransferase I (LPS O16 antigen biosynthesis)
   O-acetyl-rhamanosyl-N-acetylglucosamyl-undecaprenyl diphosphate + UDPglucose => Glucosyl-O-acetyl-rhamanosyl-N-acetylglucosamyl-undecaprenyl diphosphate + H+ + UDP  (cytosol)
   Genes: wbbK
   MetaNetX MNXR143258

62. Galactofuranosyltransferase (LPS O16 antigen biosynthesis)
   Glucosyl-O-acetyl-rhamanosyl-N-acetylglucosamyl-undecaprenyl diphosphate + UDP-D-galacto-1,4-furanose => Galactofuranosyl-glucosyl-O-acetyl-rhamanosyl-N-acetylglucosamyl-undecaprenyl diphosphate + H+ + UDP  (cytosol)
   Genes: wbbI
   MetaNetX MNXR102085

63. Glucosyltransferase II (LPS O16 antigen biosynthesis)
   Galactofuranosyl-glucosyl-O-acetyl-rhamanosyl-N-acetylglucosamyl-undecaprenyl diphosphate + UDPglucose => H+ + O16 antigen undecaprenyl diphosphate + UDP  (cytosol)
   MetaNetX MNXR143259

64. O16 antigen (flippase, cytoplasm to periplasm)
   O16 antigen undecaprenyl diphosphate [cytosol] => O16 antigen undecaprenyl diphosphate [periplasm]
   Genes: wzxB
   MetaNetX MNXR102082

65. O16 antigen polymerase (periplasm)
   (O16 antigen)x2 undecaprenyl diphosphate + O16 antigen undecaprenyl diphosphate => H+ + (O16 antigen)x3 undecaprenyl diphosphate + Undecaprenyl diphosphate  (periplasm)
   Genes: wzzB and wbbH
   MetaNetX MNXR138661

66. O16 antigen polymerase (periplasm)
   (O16 antigen)x3 undecaprenyl diphosphate + O16 antigen undecaprenyl diphosphate => H+ + (O16 antigen)x4 undecaprenyl diphosphate + Undecaprenyl diphosphate  (periplasm)
   Genes: wzzB and wbbH
   MetaNetX MNXR138662

67. O16 antigen polymerase (periplasm)
   2 O16 antigen undecaprenyl diphosphate => H+ + (O16 antigen)x2 undecaprenyl diphosphate + Undecaprenyl diphosphate  (periplasm)
   Genes: wzzB and wbbH
   MetaNetX MNXR102078

68. UDP-glucuronate C-4'' decarboxylase, EC 1.1.1.305
   NAD+ + UDP-D-glucuronate => CO2 + NADH + UDP-4-keto-pyranose  (cytosol)
   Genes: arnA
   Rhea 24703, 24705; KEGG R07658; MetaNetX MNXR105064

69. UDP-4''-ketopentose:UDP-4-amino-4-deoxy-L-arabinose aminotransferase, EC 2.6.1.87
   L-Glutamate + UDP-4-keto-pyranose <=> 2-Oxoglutarate + Uridine 5''-diphospho-{beta}-4-deoxy-4-amino-L-arabinose  (cytosol)
   Genes: arnB
   Rhea 24712, 24710; KEGG R07659; MetaNetX MNXR105074

70. UDP-L-Ara4N formyltransferase, EC 2.1.2.13
   10-Formyltetrahydrofolate + Uridine 5''-diphospho-{beta}-4-deoxy-4-amino-L-arabinose => H+ + 5,6,7,8-Tetrahydrofolate + Uridine 5''-diphospho-{beta}-4-deoxy-4-formamido-L-arabinose  (cytosol)
   Genes: arnA
   Rhea 24708, 24706; KEGG R07660; MetaNetX MNXR105113

71. KDO(2)-lipid IV A transport via ABC system (periplasm to extracellular)
   ATP [cytosol] + H2O [cytosol] + KDO(2)-lipid IV(A) [periplasm] => ADP [cytosol] + H+ [cytosol] + KDO(2)-lipid IV(A) [extracellular space] + Phosphate [cytosol]
   Genes: lptG and lptF and lptC and lptB and lptA and lptD and lptE
   MetaNetX MNXR100900

72. 3-hydroxybenzoyl-CoA thioesterase
   3-hydroxybenzoyl-CoA + H2O => 3-Hydroxybenzoate + CoA  (cytosol)
   Genes: entH

Subsystem: Lipopolysaccharide Biosynthesis / Recycling